Veillonella dispar ATCC 17748 (cgj-tang/MAMBO_MCMC_run): Fatty acid activation
Organism: Veillonella dispar ATCC 17748
4 reactions and 1 gene.
The model file names no subsystems; reactions are grouped by the subsystem or pathway that their identifiers have in BiGG, VMH, KEGG or MetaCyc, so a group may be only a fragment of its pathway.

- ATP + CoA + Hexadecanoate (n-C16:0) <=> AMP + Palmitoyl-CoA (n-C16:0CoA) + Diphosphate in the cytosol. fatty-acid--CoA ligase (hexadecanoate) (EC 6.2.1.3), encoded by g.2193.peg.1184 [g20].
- ATP + CoA + Hexadecenoate (n-C16:1) <=> AMP + Hexadecenoyl-CoA (n-C16:1CoA) + Diphosphate in the cytosol. fatty-acid--CoA ligase (hexadecenoate) (EC 3.1.2.14), encoded by g.2193.peg.1184 [g20].
- ATP + CoA + octadecanoate (n-C18:0) <=> AMP + Diphosphate + Stearoyl-CoA (n-C18:0CoA) in the cytosol. fatty-acid--CoA ligase (octadecanoate) (EC 6.2.1.3), encoded by g.2193.peg.1184 [g20].
- ATP + CoA + octadecenoate (n-C18:1) <=> AMP + Octadecenoyl-CoA (n-C18:1CoA) + Diphosphate in the cytosol. fatty-acid--CoA ligase (octadecenoate) (EC 6.2.1.3), encoded by g.2193.peg.1184 [g20].